The Consensus Genome-Scale Metabolic Model of Yeast (hongzhonglu/digital_cell_course): C5-branched dibasic acid metabolism
Organism: Saccharomyces cerevisiae S288C
3 reactions and 2 genes.

- ATP + coenzyme A + itaconate <-> ADP + itaconyl-CoA + phosphate in the mitochondrion. itaconate-CoA ligase (ADP-forming) (EC 6.2.1.5), encoded by LSC2 [YGR244C] and LSC1 [YOR142W]. PMID 9874242. KEGG R02404; MetaNetX MNXR100884.
- cis-aconitate <-> trans-aconitate in the mitochondrion. spontaneous cis-aconitate(3-) to trans-aconitate, no gene assigned. PMID 11329290. KEGG R02244; MetaNetX MNXR95382.
- cis-aconitate <-> trans-aconitate in the cytoplasm. spontaneous cis-aconitate(3-) to trans-aconitate, no gene assigned. PMID 11329290. KEGG R02244; MetaNetX MNXR95382.